Vitamin A metabolism in Escherichia coli 2749250
Subsystem of AGORA2 Escherichia coli 2749250, a genome-scale metabolic model of Escherichia coli 2749250, version 2.01. It holds 6 reactions and 12 genes.

1. Retinol Dehydrogenase (All-Trans) (RDH1), EC 1.1.1.1, 1.1.1.105
   NAD+ + All-trans-Retinol ⇌ H+ + NADH + All-trans-Retinal  (cytosol)
   Genes: EC2749250_RS02195 or EC2749250_RS17315 or EC2749250_RS22175 or WP_000737335.1 or WP_001355796.1 or EC2749250_RS16225 or WP_001443420.1 or EC2749250_RS05180

2. Retinal Dehydrogenase (RADH), EC 1.2.1.36
   H2O + NAD+ + All-trans-Retinal → 2 H+ + NADH + all-trans-retinoate  (cytosol)
   Genes: EC2749250_RS16645

3. Retinol Isomerase (11-Cis) (RETI1), EC 5.2.1.7
   All-trans-Retinol ⇌ 11-cis-retinol  (cytosol)
   Genes: WP_001216325.1

4. Long-Chain-Alcohol O-Fatty-Acyltransferase (HMR_6671), EC 2.3.1.75, 2.3.1.76, 2.3.1.135
   Palmitoyl-CoA (n-C16:0CoA) + 11-cis-retinol ⇌ 11-Cis-Retinyl-Palmitate + CoA  (cytosol)
   Genes: EC2749250_RS11575 or WP_001498457.1

5. Acyl-CoA:retinol O-acyltransferase (RTNLAT)
   Acyl coenzyme A + All-trans-Retinol ⇌ Retinyl Ester + CoA + H+  (cytosol)
   Genes: WP_001498457.1 or EC2749250_RS11575

6. retinal:NAD+ oxidoreductase (RTNLOR)
   9-cis-Retinal + H2O + NAD+ ⇌ 9-cis-retinoate + 2 H+ + NADH  (cytosol)
   Genes: EC2749250_RS16645